KBase model GCF_000738435.1: Purine metabolism
Organism: Planktomarina temperata RCA23
58 reactions and 47 genes.
The model file names no subsystems; reactions are grouped by the subsystem or pathway that their identifiers have in BiGG, VMH, KEGG or MetaCyc, so a group may be only a fragment of its pathway.

reaction | equation | compartment | EC | gene rule | PMID
ATP:adenylylsulfate 3'-phosphotransferase | ATP + APS ⇌ ADP + 3-phosphoadenylylsulfate + H+ | cytosol | 2.7.1.25 | RCA23_RS10560 | -
guanosine-3',5'-bis(diphosphate) 3'-diphosphohydrolase | H2O + Guanosine 3',5'-bis(diphosphate) → PPi + GDP | cytosol | 3.1.7.2 | RCA23_RS13130 | -
(S)-ureidoglycolate amidohydrolase (decarboxylating) | H2O + 2 H+ + Ureidoglycolate → CO2 + 2 NH3 + Glyoxalate | cytosol | 3.5.1.116, 3.5.3.19 | RCA23_RS00685 | -
ATP:AMP phosphotransferase | ATP + AMP + H+ ⇌ 2 ADP | cytosol | 2.7.4.3 | RCA23_RS12250 | -
(S)(+)-Allantoin racemase | Allantoin ⇌ (R)-Allantoin | cytosol | 5.1.99.3 | RCA23_RS05730 | -
AMP phosphoribohydrolase | H2O + AMP ⇌ ribose-5-phosphate + Adenine | cytosol | 3.2.2.4 | RCA23_RS02315 | -
Adenine aminohydrolase | H2O + H+ + Adenine → NH3 + HYXN | cytosol | 3.5.4.2 | RCA23_RS02310 | -
IMP:diphosphate phospho-D-ribosyltransferase | PRPP + HYXN → PPi + H+ + IMP | cytosol | 2.4.2.8 | RCA23_RS08020 | -
IMP:L-aspartate ligase (GDP-forming) | GTP + L-Aspartate + IMP → Phosphate + GDP + 2 H+ + Adenylosuccinate | cytosol | 6.3.4.4 | RCA23_RS14135 | -
N6-(1,2-dicarboxyethyl)AMP AMP-lyase (fumarate-forming) | Adenylosuccinate ⇌ AMP + Fumarate | cytosol | 4.3.2.2 | RCA23_RS09305 | -
1-(5'-Phosphoribosyl)-5-amino-4-(N-succinocarboxamide)-imidazole AMP-lyase | SAICAR ⇌ H+ + Fumarate + AICAR | cytosol | 4.3.2.2 | RCA23_RS09305 | -
10-Formyltetrahydrofolate:5'-phosphoribosyl-5-amino-4-imidazolecarboxamide formyltransferase | 10-Formyltetrahydrofolate + AICAR ⇌ Tetrahydrofolate + FAICAR | cytosol | 2.1.2.3 | RCA23_RS14635 | -
10-Formyltetrahydrofolate:5'-phosphoribosylglycinamide formyltransferase | 10-Formyltetrahydrofolate + GAR ⇌ H+ + Tetrahydrofolate + N-Formyl-GAR | cytosol | 2.1.2.2 | RCA23_RS06745 | -
5'-Phosphoribosylformylglycinamide:L-glutamine amido-ligase (ADP-forming) | H2O + ATP + L-Glutamine + N-Formyl-GAR → ADP + Phosphate + L-Glutamate + H+ + 5'-Phosphoribosylformylglycinamidine | cytosol | 6.3.5.3 | RCA23_RS06785 and RCA23_RS07545 and RCA23_RS06780 | -
2-(Formamido)-N1-(5-phosphoribosyl)acetamidine cyclo-ligase (ADP-forming) | ATP + 5'-Phosphoribosylformylglycinamidine ⇌ ADP + Phosphate + H+ + AIR | cytosol | 6.3.3.1 | RCA23_RS06740 | -
IMP 1,2-hydrolase (decyclizing) | H2O + IMP ⇌ FAICAR | cytosol | 2.1.2.3, 3.5.4.10 | RCA23_RS14635 | -
IMP:NAD+ oxidoreductase | H2O + NAD + IMP ⇌ NADH + H+ + XMP | cytosol | 1.1.1.205 | RCA23_RS08285 | -
Xanthosine-5'-phosphate:L-glutamine amido-ligase (AMP-forming) | H2O + ATP + L-Glutamine + XMP → PPi + AMP + L-Glutamate + 3 H+ + GMP | cytosol | 6.3.5.2 | RCA23_RS07990 | -
ATP:GMP phosphotransferase | ATP + H+ + GMP ⇌ ADP + GDP | cytosol | 2.7.4.8 | RCA23_RS08200 | -
inosine:phosphate alpha-D-ribosyltransferase | Phosphate + Inosine ⇌ HYXN + Ribose 1-phosphate | cytosol | 2.4.2.1, 2.4.2.15 | RCA23_RS07190 | -
hypoxanthine:NAD+ oxidoreductase | H2O + NAD + HYXN ⇌ NADH + H+ + XAN | cytosol | 1.17.1.4 | RCA23_RS10805 or RCA23_RS10800 or RCA23_RS10800 | -
xanthine:NAD+ oxidoreductase | H2O + NAD + XAN → NADH + H+ + Urate | cytosol | 1.1.1.204, 1.17.1.4 | RCA23_RS10800 and RCA23_RS10805 | -
Xanthosine ribohydrolase | H2O + Xanthosine ⇌ D-Ribose + XAN | cytosol | 3.2.2.1, 3.2.2.8 | RCA23_RS08775 and RCA23_RS07210 | -
Adenosine ribohydrolase | H2O + Adenosine ⇌ D-Ribose + Adenine | cytosol | 3.2.2.1, 3.2.2.7, 3.2.2.8 | RCA23_RS08775 and RCA23_RS07210 | -
Inosine ribohydrolase | H2O + Inosine ⇌ D-Ribose + HYXN | cytosol | 3.2.2.1, 3.2.2.2, 3.2.2.8 | RCA23_RS08775 and RCA23_RS07210 | -
Guanosine ribohydrolase | H2O + Guanosine ⇌ D-Ribose + Guanine | cytosol | 3.2.2.1, 3.2.2.8 | RCA23_RS08775 and RCA23_RS07210 | -
guanosine:phosphate alpha-D-ribosyltransferase | Phosphate + Guanosine ⇌ Guanine + Ribose 1-phosphate | cytosol | 2.4.2.1, 2.4.2.15 | RCA23_RS07190 | -
GMP:diphosphate 5-phospho-alpha-D-ribosyltransferase | PRPP + Guanine → PPi + H+ + GMP | cytosol | 2.4.2.22, 2.4.2.7, 2.4.2.8 | RCA23_RS08020 or RCA23_RS08770 | -
Deoxyguanosine:orthophosphate ribosyltransferase | Phosphate + Deoxyguanosine ⇌ Guanine + deoxyribose-1-phosphate | cytosol | 2.4.2.1, 2.4.2.4 | RCA23_RS07190 | -
Guanine aminohydrolase | H2O + H+ + Guanine → NH3 + XAN | cytosol | 3.5.4.3 | RCA23_RS09785 and RCA23_RS09780 | -
XMP:pyrophosphate phosphoribosyltransferase | PRPP + XAN → PPi + H+ + XMP | cytosol | 2.4.2.22, 2.4.2.8 | RCA23_RS08020 or RCA23_RS08770 | -
Xanthosine:orthophosphate ribosyltransferase | Phosphate + Xanthosine ⇌ XAN + Ribose 1-phosphate | cytosol | 2.4.2.-, 2.4.2.1 | RCA23_RS07190 | -
Adenosine:phosphate alpha-D-ribosyltransferase | Phosphate + Adenosine ⇌ Adenine + Ribose 1-phosphate | cytosol | 2.4.2.1 | RCA23_RS07190 | -
AMP:diphosphate phospho-D-ribosyltransferase | PRPP + Adenine → PPi + AMP + H+ | cytosol | 2.4.2.7, 2.4.2.8 | RCA23_RS09900 | -
Deoxyadenosine:orthophosphate ribosyltransferase | Phosphate + Deoxyadenosine ⇌ Adenine + deoxyribose-1-phosphate | cytosol | 2.4.2.1 | RCA23_RS07190 | -
Deoxyinosine:orthophosphate ribosyltransferase | Phosphate + Deoxyinosine ⇌ HYXN + deoxyribose-1-phosphate | cytosol | 2.4.2.1, 2.4.2.4 | RCA23_RS07190 | -
1-(5-Phospho-D-ribosyl)-5-amino-4-imidazolecarboxylate carboxy-lyase | H+ + 5'-Phosphoribosyl-4-carboxy-5-aminoimidazole → CO2 + AIR | cytosol | 4.1.1.21 | (RCA23_RS10585 and RCA23_RS10580) or RCA23_RS10585 or RCA23_RS10580 | -
(S)-Ureidoglycolate:NADP+ oxidoreductase | NADP + Ureidoglycolate ⇌ NADPH + H+ + Oxalurate | cytosol | 1.1.1.154 | RCA23_RS14320 | -
(S)-Ureidoglycolate:NAD+ oxidoreductase | NAD + Ureidoglycolate ⇌ NADH + H+ + Oxalurate | cytosol | 1.1.1.154, 1.1.1.350 | RCA23_RS14320 | -
rxn04457 | 5-Hydroxy-2-oxo-4-ureido-2,5-dihydro-1H-imidazole-5-carboxylate → CO2 + (R)-Allantoin | cytosol | - | - | -
5-phosphoribosylamine:diphosphate phospho-alpha-D-ribosyltransferase (glutamate-amidating) | H2O + L-Glutamine + PRPP → PPi + L-Glutamate + H+ + 5-Phosphoribosylamine | cytosol | 2.4.2.14 | RCA23_RS07080 | -
5-Phospho-D-ribosylamine:glycine ligase (ADP-forming) | ATP + Glycine + 5-Phosphoribosylamine → ADP + Phosphate + H+ + GAR | cytosol | 6.3.4.13 | RCA23_RS14060 | -
ATP:GDP phosphotransferase | ATP + GDP ⇌ ADP + GTP | cytosol | 2.7.4.6 | RCA23_RS09040 | -
ATP:(d)GMP phosphotransferase | ATP + H+ + dGMP ⇌ ADP + dGDP | cytosol | 2.7.4.12, 2.7.4.8 | RCA23_RS08200 | -
ATP:dGDP phosphotransferase | ATP + dGDP ⇌ ADP + dGTP | cytosol | 2.7.4.6 | RCA23_RS09040 | -
dGTP triphosphohydrolase | H2O + dGTP ⇌ Deoxyguanosine + Triphosphate | cytosol | 3.1.5.1 | RCA23_RS08605 | -
1-(5-Phosphoribosyl)-5-amino-4-carboxyimidazole:L-aspartate ligase (ADP-forming) | ATP + L-Aspartate + 5'-Phosphoribosyl-4-carboxy-5-aminoimidazole → ADP + Phosphate + H+ + SAICAR | cytosol | 6.3.2.6 | RCA23_RS06775 | -
ATP:IDP phosphotransferase | ATP + IDP ⇌ ADP + ITP | cytosol | 2.7.4.6 | RCA23_RS09040 | -
ADPribose ribophosphohydrolase | H2O + ADPribose → AMP + 2 H+ + ribose-5-phosphate | cytosol | 3.6.1.-, 3.6.1.13, 3.6.1.21 | RCA23_RS05535 | -
ATP:GTP 3'-diphosphotransferase | ATP + GTP ⇌ AMP + 2 H+ + Guanosine 5'-triphosphate,3'-diphosphate | cytosol | 2.7.6.5 | RCA23_RS13130 | -
ATP diphosphate-lyase (cyclizing; 3',5'-cyclic-AMP-forming) | ATP → PPi + H+ + cAMP | cytosol | 4.6.1.1 | (RCA23_RS05920 and RCA23_RS11495) or (RCA23_RS05920 and RCA23_RS11495) | -
Urea amidohydrolase | H2O + 2 H+ + Urea → CO2 + 2 NH3 | cytosol | 3.5.1.5 | (RCA23_RS04525 and RCA23_RS04520 and RCA23_RS04530) or (RCA23_RS04545 and RCA23_RS04515 and RCA23_RS04535 and RCA23_RS04540) | -
ATP:dAMP phosphotransferase | ATP + H+ + dAMP ⇌ ADP + dADP | cytosol | 2.7.4.11, 2.7.4.3 | RCA23_RS12250 | -
ATP:dADP phosphotransferase | ATP + dADP ⇌ ADP + dATP | cytosol | 2.7.4.6 | RCA23_RS09040 | -
Deoxyadenosine aminohydrolase | H2O + H+ + Deoxyadenosine → NH3 + Deoxyinosine | cytosol | 3.5.4.4 | RCA23_RS01030 | -
Adenosine aminohydrolase | H2O + H+ + Adenosine → NH3 + Inosine | cytosol | 3.5.4.4 | RCA23_RS01030 | -
2'-Deoxyadenosine 5'-triphosphate:oxydized-thioredoxin 2'-oxidoreductase | ATP + trdrd → H2O + dATP + trdox | cytosol | 1.17.4.2 | - | -
2'-Deoxyguanosine 5'-triphosphate:oxydized-thioredoxin 2'-oxidoreductase | GTP + trdrd → H2O + dGTP + trdox | cytosol | 1.17.4.2 | - | -